Fatty acid elongation in Lactobacillus acidophilus
Subsystem of Lactobacillus acidophilus strain L-55 (Tjmoutinho/Lactobacillus), a genome-scale metabolic model of Lactobacillus acidophilus. It holds 6 reactions and 1 gene.
The model file names no subsystems; reactions are grouped by the subsystem or pathway that their identifiers have in BiGG, VMH, KEGG or MetaCyc, so a group may be only a fragment of its pathway.

reaction | equation | compartment | EC | gene rule | PMID
Hexanoyl-CoA:acetyl-CoA C-acyltransferase | Acetyl-CoA + Hexanoyl-CoA <-> CoA + 3-Oxooctanoyl-CoA | cytosol | 2.3.1.16 | 1579__SBML_DOT8SBML_DOT__peg_._170 | -
Octanoyl-CoA:acetyl-CoA C-acyltransferase | Acetyl-CoA + Octanoyl-CoA <-> CoA + 3-Oxodecanoyl-CoA | cytosol | 2.3.1.16 | 1579__SBML_DOT8SBML_DOT__peg_._170 | -
myristoyl-CoA:acetylCoA C-myristoyltransferase | Acetyl-CoA + Myristoyl-CoA <-> CoA + 3-Oxopalmitoyl-CoA | cytosol | 2.3.1.155, 2.3.1.16 | 1579__SBML_DOT8SBML_DOT__peg_._170 | -
Decanoyl-CoA:acetyl-CoA C-acyltransferase | Acetyl-CoA + Decanoyl-CoA <-> CoA + 3-Oxododecanoyl-CoA | cytosol | 2.3.1.16 | 1579__SBML_DOT8SBML_DOT__peg_._170 | -
butanoyl-CoA:acetyl-CoA C-butanoyltransferase | Acetyl-CoA + Butyryl-CoA <-> CoA + 3-Oxohexanoyl-CoA | cytosol | 2.3.1.16, 2.3.1.9 | 1579__SBML_DOT8SBML_DOT__peg_._170 or 1579__SBML_DOT8SBML_DOT__peg_._170 | -
Lauroyl-CoA:acetyl-CoA C-acyltransferase | Acetyl-CoA + Lauroyl-CoA <-> CoA + 3-Oxotetradecanoyl-CoA | cytosol | 2.3.1.16 | 1579__SBML_DOT8SBML_DOT__peg_._170 | -